A KEGG organism pathway
Organism: Pseudomonas sp. W03 (Prokaryotes > Bacteria > other Gammaproteobacteria > Pseudomonas)
Derived from the reference map by orthology, which does not show that the pathway is active here.

Genes:
  rnc (SD196_06470): (GenBank) ribonuclease III [K03685; EC 3.1.26.3]
  orn (SD196_24435): (GenBank) oligoribonuclease [K13288; EC 3.1.-.-]
  SD196_04195: PA4780 family RIO1-like protein kinase [K07178; EC 2.7.11.1]

The pathway described above: Ribosome biogenesis in eukaryotes - Pseudomonas sp. W03
KEGG pathway pswo03008
Class: Genetic Information Processing > Translation
